output (mishakula-group/BioEMMA_article): trehalose biosynthesis III
Organism: an organism or community that the file does not name
6 reactions and 1 gene.

1. Trehalose-6-phosphate phosphohydrolase, EC 3.1.3.12
   H2O + Trehalose 6-phosphate => Phosphate + TRHL  (cytosol)
   Genes: BJKHBEAE_00093
   KEGG R02778, R06228; MetaNetX MNXR104926

2. 6-O-mycolyl-trehalose-6-phosphatase, EC 3.1.3.12
   H2O + 6-O-mycolyl-trehalose-6-phosphate-c0 => Phosphate + alpha,alpha'-Trehalose 6-mycolate  (cytosol)
   Genes: BJKHBEAE_00093

3. 6-O-cis-methoxy-mycolyl-trehalose-6-phosphatase, EC 3.1.3.12
   H2O + 6-O-cis-methoxy-mycolyl-trehalose 6-phosphate => Phosphate + trehalose-cis-methoxy-mono-mycolate  (cytosol)
   Genes: BJKHBEAE_00093

4. 6-O-trans-methoxy-mycolyl-trehalose-6-phosphatase, EC 3.1.3.12
   H2O + 6-O-trans-methoxy-mycolyl-trehalose 6-phosphate => Phosphate + trehalose-trans-methoxy-mono-mycolate  (cytosol)
   Genes: BJKHBEAE_00093

5. 6-O-cis-keto-mycolyl-trehalose-6-phosphatase, EC 3.1.3.12
   H2O + 6-O-cis-keto-mycolyl-trehalose 6-phosphate => Phosphate + trehalose-cis-keto-mono-mycolate  (cytosol)
   Genes: BJKHBEAE_00093

6. 6-O-trans-keto-mycolyl-trehalose-6-phosphatase, EC 3.1.3.12
   H2O + 6-O-trans-keto-mycolyl-trehalose 6-phosphate => Phosphate + trehalose-trans-keto-mono-mycolate  (cytosol)
   Genes: BJKHBEAE_00093